De Novo Triacylglycerol Biosynthesis TG(i-20:0/a-25:0/i-19:0) (SMP0040355, PW041259)

Organism: Homo sapiens
Category: Metabolic

Description:
A triglyceride (TG, triacylglycerol, TAG, or triacylglyceride) is an ester derived from glycerol and three fatty acids. Triglycerides are the main constituents of body fat in humans and other animals, as well as vegetable fat. They are also present in the blood to enable the bidirectional transference of adipose fat and blood glucose from the liver, and are a major component of human skin oils. (Wikipedia) De novo biosynthesis of triglycerides is also known as the phosphatidic acid pathway, and it is mainly associated with the liver and adipose tissue. All membrane-localized enzymes are coloured dark green in the image. First, dihydroxyacetone phosphate (or glycerone phosphate) from glycolysis is used by the cytosolic enzyme glycerol-3-phosphate dehydrogenase [NAD(+)] to synthesize sn-glycerol 3-phosphate. Second, the mitochondrial outer membrane enzyme glycerol-3-phosphate acyltransferase esterifies an acyl-group to the sn-1 position of sn-glycerol 3-phosphate to form 1-acyl-sn-glycerol 3-phosphate (lysophosphatidic acid or LPA). The next three steps are localized to the endoplasmic reticulum membrane. The enzyme 1-acyl-sn-glycerol-3-phosphate acyltransferase converts LPA into phosphatidic acid (1,2-diacyl-sn-glycerol 3-phosphate) by esterifying an acyl-group to the sn-2 position of the glycerol backbone. Next, magnesium-dependent phosphatidate phosphatase catalyzes the conversion of phosphatidic acid into diacylglycerol. Last, the enzyme diacylglycerol O-acyltransferase synthesizes triacylglycerol from diacylglycerol and a fatty acyl-CoA.

Proteins:
Glycerol-3-phosphate acyltransferase 1, mitochondrial (GPAM, Q9HCL2); Glycerol-3-phosphate dehydrogenase [NAD(+)], cytoplasmic (GPD1, P21695); 1-acyl-sn-glycerol-3-phosphate acyltransferase alpha (AGPAT1, Q99943); Diacylglycerol O-acyltransferase 1 (DGAT1, O75907); Phosphatidate phosphatase LPIN1 (LPIN1, Q14693)

Metabolites:
Anteisopentacosanoyl-CoA; Coenzyme A; DG(i-20:0/a-25:0/0:0); Dihydroxyacetone phosphate; Glycerol 3-phosphate; Hydrogen Ion; Isoeicosanoyl-CoA; Isononadecanoyl-CoA; LPA(i-20:0/0:0); NAD; NADH; PA(i-20:0/a-25:0); Phosphate; TG(i-20:0/a-25:0/i-19:0); Water

Reactions and transport:
1. NADH + Dihydroxyacetone phosphate + Hydrogen Ion => NAD + Glycerol 3-phosphate; catalyst: Glycerol-3-phosphate dehydrogenase [NAD(+)], cytoplasmic (GPD1)
2. Isoeicosanoyl-CoA + Glycerol 3-phosphate => Coenzyme A + LPA(i-20:0/0:0); catalyst: Glycerol-3-phosphate acyltransferase 1, mitochondrial (GPAM)
3. LPA(i-20:0/0:0) + Anteisopentacosanoyl-CoA => Coenzyme A + PA(i-20:0/a-25:0); catalyst: 1-acyl-sn-glycerol-3-phosphate acyltransferase alpha (AGPAT1)
4. Water + PA(i-20:0/a-25:0) => DG(i-20:0/a-25:0/0:0) + Phosphate; catalyst: Phosphatidate phosphatase LPIN1 (LPIN1)
5. Isononadecanoyl-CoA + DG(i-20:0/a-25:0/0:0) => Coenzyme A + TG(i-20:0/a-25:0/i-19:0); catalyst: Diacylglycerol O-acyltransferase 1 (DGAT1)

Linked pathways:
Glycolysis via Dihydroxyacetone phosphate

References:
PMID 18238778, PMID 21873652, PMID 16214399, PMID 8944226, PMID 24549054, PMID 7772607, PMID 14702039, PMID 17974005